KBase model GCF_000227685.2: Fatty Acid Degradation
Organism: Thioalkalivibrio paradoxus ARh 1
4 reactions and 3 genes.
The model file names no subsystems; reactions are grouped by the subsystem or pathway that their identifiers have in BiGG, VMH, KEGG or MetaCyc, so a group may be only a fragment of its pathway.

- NAD + (S)-3-Hydroxybutyryl-CoA ⇌ NADH + H+ + Acetoacetyl-CoA in the cytosol. (S)-3-Hydroxybutanoyl-CoA:NAD+ oxidoreductase (EC 1.1.1.211, 1.1.1.35), encoded by THITH_RS06780. KEGG R01975.
- 2 Acetyl-CoA ⇌ CoA + Acetoacetyl-CoA in the cytosol. Acetyl-CoA:acetyl-CoA C-acetyltransferase (EC 2.3.1.9), encoded by (THITH_RS10310 and THITH_RS06785) or (THITH_RS10310 and THITH_RS06785). KEGG R00238.
- (S)-3-Hydroxybutyryl-CoA ⇌ (R)-3-Hydroxybutanoyl-CoA in the cytosol. (S)-3-Hydroxybutanoyl-CoA 3-epimerase (EC 5.1.2.3), encoded by THITH_RS06780. KEGG R03276.
- (S)-3-Hydroxybutyryl-CoA ⇌ H2O + Crotonyl-CoA in the cytosol. (S)-3-Hydroxybutanoyl-CoA hydro-lyase (EC 4.2.1.-, 4.2.1.17, 4.2.1.55), encoded by THITH_RS06780. KEGG R03026.